One subsystem of AGORA 1.03 Halococcus morrhuae DSM1307, a genome-scale metabolic model of Halococcus morrhuae DSM1307: 10 reactions and 9 genes.

reaction | equation | compartment | EC | gene rule | PMID
3-dehydroquinate synthase | 2-Dehydro-3-deoxy-D-arabino-heptonate 7-phosphate → 3-Dehydroquinate + phosphate | cytosol | 4.2.3.4 | g.224181.CDS.1607 | -
3-dehydroquinate dehydratase, irreversible | 3-Dehydroquinate → 3-Dehydroshikimate + H2O | cytosol | 4.2.1.10 | g.224181.CDS.1192 | -
shikimate dehydrogenase | 3-Dehydroshikimate + H+ + NADPH ⇌ NADP+ + Shikimate | cytosol | 1.1.1.25, 1.1.1.282 | g.224181.CDS.1750 | -
shikimate kinase | ATP + Shikimate → ADP + H+ + Shikimate 5-phosphate | cytosol | 2.7.1.71 | g.224181.CDS.1293 | -
3-phosphoshikimate 1-carboxyvinyltransferase | Phosphoenolpyruvate + Shikimate 5-phosphate ⇌ 5-O-(1-Carboxyvinyl)-3-phosphoshikimate + phosphate | cytosol | 2.5.1.19 | g.224181.CDS.31 | -
chorismate synthase | 5-O-(1-Carboxyvinyl)-3-phosphoshikimate → chorismate + phosphate | cytosol | 4.2.3.5 | g.224181.CDS.265 | -
L-arogenate:2-oxoglutarate aminotransferase | L-Arogenate + Oxaloacetate ⇌ L-aspartate(1-) + Prephenate | cytosol | - | g.224181.CDS.1263 | -
prephenate dehydratase | H+ + Prephenate → CO2 + H2O + keto-phenylpyruvate | cytosol | 4.2.1.51, 4.2.1.91 | g.224181.CDS.1748 | -
Phenylalanine Transaminase | 2-Oxoglutarate + L-phenylalanine ⇌ L-glutamate(1-) + keto-phenylpyruvate | cytosol | 2.6.1.1, 2.6.1.5, 2.6.1.57 | g.224181.CDS.1263 and g.224181.CDS.1263 | -
L-Phenylalanine Carboxy-Lyase | H+ + L-phenylalanine → CO2 + 2-phenylethanaminium | cytosol | 4.1.1.28, 4.1.1.53 | g.224181.CDS.71 | -

Subsystem: Phenylalanine metabolism